One subsystem of Faecimonas_intestinavium_corn_gapFilled_adapted (ParkinsonLab/Chicken_microbiome), a genome-scale metabolic model of an organism or community that the file does not name: 9 reactions and 1 gene.

- H+ + Octanoyl-ACP + Malonyl-acyl-carrierprotein- → CO2 + 3-oxodecanoyl-acp + ACP in the cytosol. Octanoyl-[acyl-carrier protein]:malonyl-[acyl-carrier-protein] C-acyltransferase (decarboxylating) (EC 2.3.1.85, 2.3.1.86), encoded by k141_289_4450_6138. KEGG R04960; MetaNetX MNXR109251.
- Acetyl-CoA + ACP ⇌ CoA + Acetyl-ACP in the cytosol. acetyl-CoA:[acyl-carrier-protein] S-acetyltransferase (EC 2.3.1.85, 2.3.1.86), encoded by k141_289_4450_6138. KEGG R01624; MetaNetX MNXR95376.
- H+ + Malonyl-acyl-carrierprotein- + Acetyl-ACP → CO2 + Acetoacetyl-ACP + ACP in the cytosol. Acyl-[acyl-carrier-protein]:malonyl-[acyl-carrier-protein] C-acyltransferase (decarboxylating) (EC 2.3.1.85, 2.3.1.86), encoded by k141_289_4450_6138. KEGG R04355; MetaNetX MNXR100912.
- Malonyl-CoA + ACP → CoA + Malonyl-acyl-carrierprotein- in the cytosol. Malonyl-CoA:[acyl-carrier-protein] S-malonyltransferase (EC 2.3.1.85, 2.3.1.86), encoded by k141_289_4450_6138. KEGG R01626; MetaNetX MNXR101421.
- H+ + Myristoyl-ACP + Malonyl-acyl-carrierprotein- → CO2 + 3-oxohexadecanoyl-acp + ACP in the cytosol. Tetradecanoyl-[acyl-carrier protein]:malonyl-[acyl-carrier-protein] C-acyltransferase (decarboxylating) (EC 2.3.1.85, 2.3.1.86), encoded by k141_289_4450_6138. KEGG R04968; MetaNetX MNXR109257.
- H+ + Dodecanoyl-ACP + Malonyl-acyl-carrierprotein- → CO2 + 3-oxotetradecanoyl-acp + ACP in the cytosol. dodecanoyl-[acyl-carrier-protein]:malonyl-[acyl-carrier-protein] C-acyltransferase (decarboxylating) (EC 2.3.1.85, 2.3.1.86), encoded by k141_289_4450_6138. KEGG R04726; MetaNetX MNXR109082.
- H+ + Butyryl-ACP + Malonyl-acyl-carrierprotein- → CO2 + 3-Oxohexanoyl-[acp] + ACP in the cytosol. butyryl-[acyl-carrier protein]:malonyl-[acyl-carrier-protein] C-acyltransferase (decarboxylating) (EC 2.3.1.85, 2.3.1.86), encoded by k141_289_4450_6138. KEGG R04952; MetaNetX MNXR109245.
- H+ + Decanoyl-ACP + Malonyl-acyl-carrierprotein- → CO2 + 3-oxododecanoyl-acp + ACP in the cytosol. Decanoyl-[acyl-carrier protein]:malonyl-[acyl-carrier-protein] C-acyltransferase (decarboxylating) (EC 2.3.1.85, 2.3.1.86), encoded by k141_289_4450_6138. KEGG R04963; MetaNetX MNXR109254.
- H+ + Hexanoyl-ACP + Malonyl-acyl-carrierprotein- → CO2 + 3-oxooctanoyl-acp + ACP in the cytosol. hexanoyl-[acyl-carrier protein]:malonyl-[acyl-carrier-protein] C-acyltransferase (decarboxylating) (EC 2.3.1.85, 2.3.1.86), encoded by k141_289_4450_6138. KEGG R04957; MetaNetX MNXR109248.

Subsystem: fatty acid biosynthesis initiation I